A KEGG organism pathway
Organism: Paenibacillus polymyxa M1 (Prokaryotes > Bacteria > Bacilli > Paenibacillus)
Projected from a reference pathway through KEGG orthologs, so not all of it need apply to this organism.

[Reactions]
  L-Glutamate => L-Glutamyl 5-phosphate. ATP + L-Glutamate <=> ADP + L-Glutamyl 5-phosphate (R00239, EC 2.7.2.11). Catalysed by glutamate 5-kinase: proB (PPM_2878).
  L-Glutamyl 5-phosphate => L-Glutamate 5-semialdehyde. L-Glutamate 5-semialdehyde + Orthophosphate + NADP+ <=> L-Glutamyl 5-phosphate + NADPH + H+ (R03313, EC 1.2.1.41). Catalysed by glutamate-5-semialdehyde dehydrogenase: proA (PPM_2879).

Name of this pathway: Carbapenem biosynthesis - Paenibacillus polymyxa M1
KEGG pathway ppo00332
Class: Metabolism > Biosynthesis of other secondary metabolites
